Lactococcus lactis genome-scale model (opencobra/cobratoolbox): genome-scale metabolic model of Lactococcus lactis
File LLACTIS.xml in the GitHub repository opencobra/cobratoolbox.

The model has 864 reactions, 641 metabolites and 0 genes. Metabolites by compartment: cytoplasm 436, external 107, extracellular 98.

Subsystems (reactions, genes):
- Exchange reactions: 192, 0
- Transport across membrane: 133, 0
- Pyrimidine metabolism: 50, 0
- Purine metabolism: 48, 0
- pyruvate metabolism: 26, 0
- Glycolysis-Gluconeogenesis: 24, 0
- Phenylalanine, tyrosine and tryptophan biosynthesis: 19, 0
- Pentose phosphate pathway: 16, 0
- Fatty acids metabolism: 16, 0
- Phospholipids: 16, 0
- Methionine metabolism: 15, 0
- Others: 15, 0
- Folate and one carbon pool: 14, 0
- Arginine metabolism: 13, 0
- Complex sugars metabolism: 12, 0
- Maximizing Biosynthetic Precursors: 12, 0
- Biomass synthesis: 12, 0
- Salvage Pathway: 11, 0
- Peptidoglycan biosynthesis: 11, 0
- Sterol biosynthesis: 11, 0
- Galactose metabolism: 10, 0
- Pantothenate and CoA biosynthesis: 10, 0
- Pentose and glucuronate interconversions: 9, 0
- Valine and isoleucine biosynthesis: 9, 0
- Histidine metabolism: 9, 0
- Phenylalanine metabolism: 9, 0
- Tryptophan metabolism: 9, 0
- TCA cycle: 8, 0
- Glutamate metabolism: 8, 0
- Tyrosine metabolism: 8, 0
- Aminosugars metabolism: 8, 0
- Menaquinone biosynthesis: 8, 0
- Serine and Glycine metabolism: 7, 0
- Cysteine metabolism: 7, 0
- Lysine biosynthesis: 7, 0
- Riboflavin metabolism: 7, 0
- Nicotinate and nicotinamide metabolism: 7, 0
- Aspartate metabolism: 6, 0
- Threonine metabolism: 5, 0
- Fructose and mannose metabolism: 4, 0
- Butanoate metabolism: 4, 0
- Sulfate metabolism: 4, 0
- Leucine biosynthesis: 4, 0
- Proline metabolism: 4, 0
- Nucleotide sugars metabolism: 4, 0
- Thiamine metabolism: 4, 0
- Valine, Leucine and Isoleucine degradation: 3, 0
- Lipoteichoic Acid: 3, 0
- Surface polysaccharides: 3, 0
- Lactose Metabolism: 2, 0
- Citrate metabolism: 2, 0
- Others sugars: 2, 0
- Alanine metabolism: 2, 0
- Glutathione metabolism: 2, 0

Biomass reaction BIOMass: 26 ATP + 0.074 DNA + 0.032 LIP + 0.015 LTA + 0.119 PG + 0.064 POLYS + 4.201 PROT + 0.329 RNA => 26 ADP + BIOMASS + 26 phosphate

Biomass reaction BIOMass: 19 ATP + 0.074 DNA + 0.032 LIP + 0.015 LTA + 0.119 PG + 0.064 POLYS + 4.201 PROT + 0.329 RNA => 19 ADP + BIOMASS + 19 phosphate